One subsystem of Generic genome-scale metabolic model of Homo sapiens (QuantitativeBiology/ai-hackathon-humangem), a genome-scale metabolic model of Homo sapiens: 38 reactions and 11 genes.

1. medium-chain acyl-CoA dehydrogenase (heneicosanoyl-CoA), EC 1.3.8.7, 1.3.8.8, 1.3.8.9, 1.3.99.-
   FAD + heneicosanoyl-CoA -> (2E)-heneicosenoyl-CoA + FADH2  (mitochondria)
   Genes: ACADVL or ACADL or ACADM or ACAD9

2. hydroxyacyl-CoA dehydrogenase trifunctional multienzyme complex ((2E)-heneicosenoyl-CoA), EC 4.2.1.17
   (2E)-heneicosenoyl-CoA + H2O -> 3-hydroxyheneicosanoyl-CoA  (mitochondria)
   Genes: HADHA

3. 3-hydroxyacyl-CoA dehydrogenase (3-hydroxyheneicosanoyl-CoA), EC 1.1.1.35, 1.1.1.211
   3-hydroxyheneicosanoyl-CoA + NAD+ -> 3-oxoheneicosanoyl-CoA + H+ + NADH  (mitochondria)
   Genes: HSD17B10 and HADHA and HADH

4. acetyl-CoA C-acyltransferase (3-oxoheneicosanoyl-CoA), EC 2.3.1.16, 1.1.1.211
   3-oxoheneicosanoyl-CoA + CoA -> acetyl-CoA + nonadecanoyl-CoA  (mitochondria)
   Genes: HADHA and HADHB and ACAA2

5. medium-chain acyl-CoA dehydrogenase (nonadecanoyl-CoA), EC 1.3.8.7, 1.3.8.8, 1.3.8.9, 1.3.99.-
   FAD + nonadecanoyl-CoA -> (2E)-nonadecenoyl-CoA + FADH2  (mitochondria)
   Genes: ACADVL or ACADL or ACADM or ACAD9

6. hydroxyacyl-CoA dehydrogenase trifunctional multienzyme complex ((2E)-nonadecenoyl-CoA), EC 4.2.1.17
   (2E)-nonadecenoyl-CoA + H2O -> 3-hydroxynonadecanoyl-CoA  (mitochondria)
   Genes: HADHA

7. 3-hydroxyacyl-CoA dehydrogenase (3-hydroxynonadecanoyl-CoA), EC 1.1.1.35, 1.1.1.211
   3-hydroxynonadecanoyl-CoA + NAD+ -> 3-oxononadecanoyl-CoA + H+ + NADH  (mitochondria)
   Genes: HSD17B10 and HADHA and HADH

8. acetyl-CoA C-acyltransferase (3-oxononadecanoyl-CoA), EC 2.3.1.16, 1.1.1.211
   3-oxononadecanoyl-CoA + CoA -> acetyl-CoA + heptadecanoyl-CoA  (mitochondria)
   Genes: HADHA and HADHB and ACAA2

9. medium-chain acyl-CoA dehydrogenase (heptadecanoyl-CoA), EC 1.3.8.7, 1.3.8.8, 1.3.8.9, 1.3.99.-
   FAD + heptadecanoyl-CoA -> (2E)-heptadecenoyl-CoA + FADH2  (mitochondria)
   Genes: ACADVL or ACADL or ACADM or ACAD9

10. hydroxyacyl-CoA dehydrogenase trifunctional multienzyme complex ((2E)-heptadecenoyl-CoA), EC 4.2.1.17
   (2E)-heptadecenoyl-CoA + H2O -> 3-hydroxyheptadecanoyl-CoA  (mitochondria)
   Genes: HADHA

11. 3-hydroxyacyl-CoA dehydrogenase (3-hydroxyheptadecanoyl-CoA), EC 1.1.1.35, 1.1.1.211
   3-hydroxyheptadecanoyl-CoA + NAD+ -> 3-oxoheptadecanoyl-CoA + H+ + NADH  (mitochondria)
   Genes: HSD17B10 and HADHA and HADH

12. acetyl-CoA C-acyltransferase (3-oxoheptadecanoyl-CoA), EC 2.3.1.16, 1.1.1.211
   3-oxoheptadecanoyl-CoA + CoA -> acetyl-CoA + pentadecanoyl-CoA  (mitochondria)
   Genes: HADHA and HADHB and ACAA2

13. medium-chain acyl-CoA dehydrogenase (pentadecanoyl-CoA), EC 1.3.8.7, 1.3.8.8, 1.3.8.9, 1.3.99.-
   FAD + pentadecanoyl-CoA -> (2E)-pentadecenoyl-CoA + FADH2  (mitochondria)
   Genes: ACADVL or ACADL or ACADM or ACAD9

14. hydroxyacyl-CoA dehydrogenase trifunctional multienzyme complex ((2E)-pentadecenoyl-CoA), EC 4.2.1.17
   (2E)-pentadecenoyl-CoA + H2O -> 3-hydroxypentadecanoyl-CoA  (mitochondria)
   Genes: HADHA

15. 3-hydroxyacyl-CoA dehydrogenase (3-hydroxypentadecanoyl-CoA), EC 1.1.1.35, 1.1.1.211
   3-hydroxypentadecanoyl-CoA + NAD+ -> 3-oxopentadecanoyl-CoA + H+ + NADH  (mitochondria)
   Genes: HSD17B10 and HADHA and HADH

16. acetyl-CoA C-acyltransferase (3-oxopentadecanoyl-CoA), EC 2.3.1.16, 1.1.1.211
   3-oxopentadecanoyl-CoA + CoA -> acetyl-CoA + tridecanoyl-CoA  (mitochondria)
   Genes: HADHA and HADHB and ACAA2

17. medium-chain acyl-CoA dehydrogenase (tridecanoyl-CoA), EC 1.3.8.7, 1.3.8.8, 1.3.8.9, 1.3.99.-
   FAD + tridecanoyl-CoA -> (2E)-tridecenoyl-CoA + FADH2  (mitochondria)
   Genes: ACADVL or ACADL or ACADM or ACAD9

18. hydroxyacyl-CoA dehydrogenase trifunctional multienzyme complex ((2E)-tridecenoyl-CoA), EC 4.2.1.17
   (2E)-tridecenoyl-CoA + H2O -> 3-hydroxytridecanoyl-CoA  (mitochondria)
   Genes: HADHA

19. 3-hydroxyacyl-CoA dehydrogenase (3-hydroxytridecanoyl-CoA), EC 1.1.1.35, 1.1.1.211
   3-hydroxytridecanoyl-CoA + NAD+ -> 3-oxotridecanoyl-CoA + H+ + NADH  (mitochondria)
   Genes: HSD17B10 and HADHA and HADH

20. acetyl-CoA C-acyltransferase (3-oxotridecanoyl-CoA), EC 2.3.1.16, 1.1.1.211
   3-oxotridecanoyl-CoA + CoA -> acetyl-CoA + undecanoyl-CoA  (mitochondria)
   Genes: HADHA and HADHB and ACAA2

21. medium-chain acyl-CoA dehydrogenase (undecanoyl-CoA), EC 1.3.8.7, 1.3.99.-
   FAD + undecanoyl-CoA -> (2E)-undecenoyl-CoA + FADH2  (mitochondria)
   Genes: ACADM or ACAD9

22. enoyl-CoA hydratase ((2E)-undecenoyl-CoA), EC 4.2.1.17
   (2E)-undecenoyl-CoA + H2O -> 3-hydroxyundecanoyl-CoA  (mitochondria)
   Genes: HADHA or ECHS1

23. 3-hydroxyacyl-CoA dehydrogenase (3-hydroxyundecanoyl-CoA), EC 1.1.1.35, 1.1.1.211
   3-hydroxyundecanoyl-CoA + NAD+ -> 3-oxoundecanoyl-CoA + H+ + NADH  (mitochondria)
   Genes: HSD17B10 and HADHA and HADH

24. acetyl-CoA C-acyltransferase (3-oxoundecanoyl-CoA), EC 2.3.1.16, 1.1.1.211
   3-oxoundecanoyl-CoA + CoA -> acetyl-CoA + nonanoyl-CoA  (mitochondria)
   Genes: HADHA and HADHB and ACAA2

25. medium-chain acyl-CoA dehydrogenase (nonanoyl-CoA), EC 1.3.8.7, 1.3.99.-
   FAD + nonanoyl-CoA -> (2E)-nonenoyl-CoA + FADH2  (mitochondria)
   Genes: ACADM or ACAD9

26. enoyl-CoA hydratase ((2E)-nonenoyl-CoA), EC 4.2.1.17
   (2E)-nonenoyl-CoA + H2O -> 3-hydroxynonanoyl-CoA  (mitochondria)
   Genes: HADHA or ECHS1

27. 3-hydroxyacyl-CoA dehydrogenase (3-hydroxynonanoyl-CoA), EC 1.1.1.35, 1.1.1.211
   3-hydroxynonanoyl-CoA + NAD+ -> 3-oxononanoyl-CoA + H+ + NADH  (mitochondria)
   Genes: HSD17B10 and HADHA and HADH

28. acetyl-CoA C-acyltransferase (3-oxononanoyl-CoA), EC 2.3.1.16, 1.1.1.211
   3-oxononanoyl-CoA + CoA -> acetyl-CoA + heptanoyl-CoA  (mitochondria)
   Genes: HADHA and HADHB and ACAA2

29. medium-chain acyl-CoA dehydrogenase (heptanoyl-CoA), EC 1.3.8.7, 1.3.99.-
   FAD + heptanoyl-CoA -> (2E)-heptenoyl-CoA + FADH2  (mitochondria)
   Genes: ACADM or ACAD9

30. enoyl-CoA hydratase ((2E)-heptenoyl-CoA), EC 4.2.1.17
   (2E)-heptenoyl-CoA + H2O -> 3-hydroxyheptanoyl-CoA  (mitochondria)
   Genes: HADHA or ECHS1

31. 3-hydroxyacyl-CoA dehydrogenase (3-hydroxyheptanoyl-CoA), EC 1.1.1.35, 1.1.1.211
   3-hydroxyheptanoyl-CoA + NAD+ -> 3-oxoheptanoyl-CoA + H+ + NADH  (mitochondria)
   Genes: HSD17B10 and HADHA and HADH

32. acetyl-CoA C-acyltransferase (3-oxoheptanoyl-CoA), EC 2.3.1.16, 1.1.1.211
   3-oxoheptanoyl-CoA + CoA -> acetyl-CoA + pentanoyl-CoA  (mitochondria)
   Genes: HADHA and HADHB and ACAA2

33. acyl-CoA dehydrogenase short/branched chain (pentanoyl-CoA), EC 1.3.8.5
   FAD + pentanoyl-CoA -> (2E)-pentenoyl-CoA + FADH2  (mitochondria)
   Genes: ACADSB

34. enoyl-CoA hydratase, short chain ((2E)-pentenoyl-CoA), EC 4.2.1.17
   (2E)-pentenoyl-CoA + H2O -> 3-hydroxypentanoyl-CoA  (mitochondria)
   Genes: ECHS1

35. 3-hydroxyacyl-CoA dehydrogenase (3-hydroxypentanoyl-CoA), EC 1.1.1.35, 1.1.1.211
   3-hydroxypentanoyl-CoA + NAD+ -> 3-oxopentanoyl-CoA + H+ + NADH  (mitochondria)
   Genes: HSD17B10 and HADHA and HADH

36. acetyl-CoA:propanoyl-CoA 2-C-acetyltransferase, EC 2.3.1.16, 1.1.1.211
   3-oxopentanoyl-CoA + CoA -> acetyl-CoA + propanoyl-CoA  (mitochondria)
   Genes: HADHA and HADHB and ACAA2

37. (10Z)-heptadecenoyl-CoA oxidation
   (10Z)-heptadecenoyl-CoA + 7 CoA + 6 FAD + 7 H2O + 7 NAD+ -> 7 acetyl-CoA + 6 FADH2 + 7 H+ + 7 NADH + propanoyl-CoA  (mitochondria)

38. 9-heptadecenoyl-CoA oxidation
   9-heptadecenoyl-CoA + 7 CoA + 6 FAD + 7 H2O + 7 NAD+ -> 7 acetyl-CoA + 6 FADH2 + 7 H+ + 7 NADH + propanoyl-CoA  (mitochondria)

Genes: ACADVL, ACADL, ACADM, ACAD9, HADHA, HSD17B10, HADH, HADHB, ACAA2, ECHS1, ACADSB

Subsystem: Beta oxidation of odd-chain fatty acids (mitochondrial)